A KEGG organism pathway
Organism: Vibrio sp. sp1 (Prokaryotes > Bacteria > other Gammaproteobacteria > Vibrio)
Derived from the reference map by orthology, which does not show that the pathway is active here.

## Genes
* rpoB (H9L11_05810): (GenBank) DNA-directed RNA polymerase subunit beta [K03043; EC 2.7.7.6]
* rpoC (H9L11_05805): (GenBank) DNA-directed RNA polymerase subunit beta' [K03046; EC 2.7.7.6]
* rpoA (H9L11_08390): (GenBank) DNA-directed RNA polymerase subunit alpha [K03040; EC 2.7.7.6]
* rpoZ (H9L11_07610): (GenBank) DNA-directed RNA polymerase subunit omega [K03060; EC 2.7.7.6]

This pathway is RNA polymerase - Vibrio sp. sp1.
KEGG pathway vip03020
Class: Genetic Information Processing > Transcription
